Nucleotide Metabolism in an organism or community that the file does not name
Subsystem of GCF_900176115_Pa (hariszaf/metabolic_toy_model), a genome-scale metabolic model of an organism or community that the file does not name. It holds 32 reactions and 6 genes.
The model file names no subsystems; reactions are grouped by the subsystem or pathway that their identifiers have in BiGG, VMH, KEGG or MetaCyc, so a group may be only a fragment of its pathway.

1. DTTP cytidine 5'-phosphotransferase
   Cytidine + DTTP <=> CMP + DTDP + H+  (cytosol)
   Genes: NZ_FWWR01000009_1_420

2. CTP synthase  NH3, EC 6.3.4.2
   ATP + Ammonium + UTP => ADP + CTP + 2 H+ + Phosphate  (cytosol)
   Genes: NZ_FWWR01000009_1_182

3. Cytidine kinase (ATP)
   ATP + Cytidine => ADP + CMP + H+  (cytosol)
   Genes: NZ_FWWR01000009_1_420

4. Cytidine kinase (GTP)
   Cytidine + GTP => CMP + GDP + H+  (cytosol)
   Genes: NZ_FWWR01000009_1_420

5. Cytidylate kinase (dCMP,dGTP)
   Cytidine + DGTP <=> CMP + DGDP + H+  (cytosol)
   Genes: NZ_FWWR01000009_1_420

6. DATP cytidine 5'-phosphotransferase
   Cytidine + DATP => CMP + DADP + H+  (cytosol)
   Genes: NZ_FWWR01000009_1_420

7. DATP uridine 5'-phosphotransferase
   DATP + Uridine => DADP + UMP + H+  (cytosol)
   Genes: NZ_FWWR01000009_1_420

8. DCTP cytidine 5'-phosphotransferase
   Cytidine + DCTP => CMP + DCDP + H+  (cytosol)
   Genes: NZ_FWWR01000009_1_420

9. DGTP uridine 5'-phosphotransferase
   DGTP + Uridine => DGDP + UMP + H+  (cytosol)
   Genes: NZ_FWWR01000009_1_420

10. DTTP uridine 5'-phosphotransferase
   DTTP + Uridine => DTDP + UMP + H+  (cytosol)
   Genes: NZ_FWWR01000009_1_420

11. DUTP cytidine 5'-phosphotransferase
   Cytidine + DUTP => CMP + DUDP + H+  (cytosol)
   Genes: NZ_FWWR01000009_1_420

12. DUTP uridine 5'-phosphotransferase
   DUTP + Uridine => DUDP + UMP + H+  (cytosol)
   Genes: NZ_FWWR01000009_1_420

13. 5-Methylcytosine aminohydrolase, EC 3.5.4.1
   5-Methylcytosine + H2O + H+ => Ammonium + Thymine  (cytosol)
   Genes: NZ_FWWR01000009_1_1128

14. Purine-nucleoside phosphorylase (Adenosine)
   Adenosine + Phosphate <=> Adenine + Alpha-D-Ribose 1-phosphate  (cytosol)
   Genes: NZ_FWWR01000009_1_273

15. Purine-nucleoside phosphorylase (Deoxyadenosine)
   Deoxyadenosine + Phosphate <=> 2-Deoxy-D-ribose 1-phosphate + Adenine  (cytosol)
   Genes: NZ_FWWR01000009_1_273

16. Deoxyuridine phosphorylase
   Deoxyuridine + Phosphate <=> 2-Deoxy-D-ribose 1-phosphate + Uracil  (cytosol)
   Genes: NZ_FWWR01000009_1_273 or NZ_FWWR01000009_1_367

17. Purine-nucleoside phosphorylase (Deoxyguanosine)
   Deoxyguanosine + Phosphate <=> 2-Deoxy-D-ribose 1-phosphate + Guanine  (cytosol)
   Genes: NZ_FWWR01000009_1_273

18. Purine-nucleoside phosphorylase (Deoxyinosine)
   Deoxyinosine + Phosphate <=> 2-Deoxy-D-ribose 1-phosphate + Hypoxanthine  (cytosol)
   Genes: NZ_FWWR01000009_1_273

19. Purine-nucleoside phosphorylase (Inosine)
   Inosine + Phosphate <=> Hypoxanthine + Alpha-D-Ribose 1-phosphate  (cytosol)
   Genes: NZ_FWWR01000009_1_273

20. Purine-nucleoside phosphorylase (Xanthosine)
   Phosphate + Xanthosine <=> Alpha-D-Ribose 1-phosphate + Xanthine  (cytosol)
   Genes: NZ_FWWR01000009_1_273

21. Pyrimidine-nucleoside phosphorylase (cytosine)
   Cytidine + Phosphate <=> Cytosine + Alpha-D-Ribose 1-phosphate  (cytosol)
   Genes: NZ_FWWR01000009_1_367

22. Purine-nucleoside phosphorylase (Guanosine)
   Guanosine + Phosphate => Guanine + Alpha-D-Ribose 1-phosphate  (cytosol)
   Genes: NZ_FWWR01000009_1_273

23. Pyrimidine-nucleoside phosphorylase (uracil)
   Phosphate + Uridine => Alpha-D-Ribose 1-phosphate + Uracil  (cytosol)
   Genes: NZ_FWWR01000009_1_367

24. Thymidine kinase (ATP:thymidine)
   ATP + Thymidine => ADP + DTMP + H+  (cytosol)
   Genes: NZ_FWWR01000009_1_294

25. UTP cytidine 5'-phosphotransferase
   Cytidine + UTP => CMP + UDP + H+  (cytosol)
   Genes: NZ_FWWR01000009_1_420

26. DCTP uridine 5'-phosphotransferase
   DCTP + Uridine => DCDP + UMP + H+  (cytosol)
   Genes: NZ_FWWR01000009_1_420

27. UTP uridine 5'-phosphotransferase
   Uridine + UTP => UDP + UMP + H+  (cytosol)
   Genes: NZ_FWWR01000009_1_420

28. Uridine kinase (ATP:Uridine)
   ATP + Uridine => ADP + UMP + H+  (cytosol)
   Genes: NZ_FWWR01000009_1_420

29. Uridine kinase (GTP:Uridine)
   GTP + Uridine => GDP + UMP + H+  (cytosol)
   Genes: NZ_FWWR01000009_1_420

30. Uridine kinase (ITP:Uridine)
   ITP + Uridine => IDP + UMP + H+  (cytosol)
   Genes: NZ_FWWR01000009_1_420

31. Deoxyuridine kinase (ATP:Deoxyuridine)
   ATP + Deoxyuridine => ADP + DUMP + H+  (cytosol)
   Genes: NZ_FWWR01000009_1_294

32. 5'-nucleotidase (dUMP)
   DUMP + H2O => Deoxyuridine + Phosphate  (cytosol)
   Genes: NZ_FWWR01000009_1_294